One subsystem of SRR22360832_bin.28 (ParkinsonLab/Chicken_microbiome), a genome-scale metabolic model of an organism or community that the file does not name: 3 reactions and 2 genes.

1. L-Glutamine amidohydrolase, EC 6.3.5.4
   H2O + L-Glutamine -> NH3 + L-Glutamate  (cytosol)
   Genes: k141_222363_985_2373

2. L-Aspartate:ammonia ligase (AMP-forming), EC 6.3.1.1
   ATP + NH3 + L-Aspartate -> 2 H+ + PPi + AMP + L-Asparagine  (cytosol)
   Genes: k141_156856_38392_37415 or k141_222363_985_2373

3. L-aspartate:L-glutamine amido-ligase (AMP-forming), EC 6.3.5.4
   H2O + ATP + L-Glutamine + L-Aspartate -> 2 H+ + PPi + AMP + L-Glutamate + L-Asparagine  (cytosol)
   Genes: k141_222363_985_2373

Genes: k141_222363_985_2373, k141_156856_38392_37415

Subsystem: L-asparagine biosynthesis I